One subsystem of model_delbrueckii_curado (saranicolesousa/S4WC), a genome-scale metabolic model of an organism or community that the file does not name: 6 reactions.
The model file names no subsystems; reactions are grouped by the subsystem or pathway that their identifiers have in BiGG, VMH, KEGG or MetaCyc, so a group may be only a fragment of its pathway.

- 2 ferricytochrome c + 15-cis-phytoene => 2 ferrocytochrome c + all-trans-phytofluene in the cytosol. 15-cis-phytoene:acceptor oxidoreductase (1.3.99.28|1.3.99.29|1.3.99.30|1.3.99.31), no gene assigned. KEGG R09692.
- 2 ferricytochrome c + all-trans-phytofluene => 2 ferrocytochrome c + all-trans-zeta-carotene in the cytosol. 15-cis-phytoene:acceptor oxidoreductase (1.3.99.28|1.3.99.29|1.3.99.30|1.3.99.31|1.3.5.5), no gene assigned. KEGG R04787.
- 2 ferricytochrome c + all-trans-zeta-carotene => 2 ferrocytochrome c + neurosporene in the cytosol. zeta-Carotene, hydrogen-donor:oxygen oxidoreductase (1.3.5.6|1.3.99.26|1.3.99.28|1.3.99.30|1.3.99.31), no gene assigned. KEGG R04798.
- 2 ferricytochrome c + neurosporene => lycopene + 2 ferrocytochrome c in the cytosol. Neurosporene, hydrogen-donor:oxygen oxidoreductase (1.3.5.6|1.3.99.26|1.3.99.30|1.3.99.31), no gene assigned. KEGG R04800.
- lycopene => gamma-carotene in the cytosol. carotenoid beta-end group lyase (decyclizing) (5.5.1.19), no gene assigned. KEGG R05341.
- gamma-carotene => beta-Carotene in the cytosol. carotenoid beta-end group lyase (decyclizing) (5.5.1.19), no gene assigned. KEGG R03824.

Subsystem: Carotenoid biosynthesis